One subsystem of EX_glc__D_e10.0-EX_glu__L_e8.33Context_Model (extrevaro/e-merlin), a genome-scale metabolic model of Escherichia coli str. K-12 substr. MG1655: 15 reactions and 17 genes.
The model file names no subsystems; reactions are grouped by the subsystem or pathway that their identifiers have in BiGG, VMH, KEGG or MetaCyc, so a group may be only a fragment of its pathway.

- L-Aspartate + ATP C10H12N5O13P3 ⇌ 4-Phospho-L-aspartate + ADP C10H12N5O10P2 in the cytosol. Aspartate kinase (EC 2.7.2.4), encoded by thrA or metL or lysC.
- L-Aspartate 4-semialdehyde + NADP+ + Phosphate ⇌ 4-Phospho-L-aspartate + H+ + NADPH in the cytosol. Aspartate-semialdehyde dehydrogenase (EC 1.2.1.11), encoded by asd.
- L-Homoserine + NADP+ ⇌ L-Aspartate 4-semialdehyde + H+ + NADPH in the cytosol. Homoserine dehydrogenase (NADPH) (EC 1.1.1.3), encoded by thrA or metL.
- L-Aspartate 4-semialdehyde + Pyruvate → 2,3-Dihydrodipicolinate + 2 H2O + H+ in the cytosol. Dihydrodipicolinate synthase, encoded by dapA.
- 2,3-Dihydrodipicolinate + H+ + NADPH → NADP+ + 2,3,4,5-Tetrahydrodipicolinate in the cytosol. Dihydrodipicolinate reductase (NADPH) (EC 1.3.1.26), encoded by dapB.
- H2O + Succinyl-CoA + 2,3,4,5-Tetrahydrodipicolinate → CoA + N-Succinyl-2-L-amino-6-oxoheptanedioate in the cytosol. Tetrahydrodipicolinate succinylase (EC 2.3.1.117), encoded by dapD.
- 2-Oxoglutarate + N-Succinyl-LL-2,6-diaminoheptanedioate ⇌ L-Glutamate + N-Succinyl-2-L-amino-6-oxoheptanedioate in the cytosol. Succinyldiaminopimelate transaminase (EC 2.6.1.17), encoded by argD.
- ATP C10H12N5O13P3 + L-Homoserine → ADP C10H12N5O10P2 + H+ + O-Phospho-L-homoserine in the cytosol. Homoserine kinase (EC 2.7.1.39), encoded by thrB.
- H2O + O-Phospho-L-homoserine → Phosphate + L-Threonine in the cytosol. Threonine synthase (EC 4.2.3.1), encoded by thrC.
- L-Threonine → Acetaldehyde + Glycine in the cytosol. Threonine aldolase (EC 4.1.2.48, 4.1.2.5), encoded by ltaE or glyA.
- H2O + N-Succinyl-LL-2,6-diaminoheptanedioate → LL-2,6-Diaminoheptanedioate + Succinate in the cytosol. Succinyl-diaminopimelate desuccinylase (EC 3.5.1.18), encoded by dapE.
- LL-2,6-Diaminoheptanedioate ⇌ Meso-2,6-Diaminoheptanedioate in the cytosol. Diaminopimelate epimerase (EC 5.1.1.7), encoded by dapF.
- Meso-2,6-Diaminoheptanedioate + H+ → CO2 + L-Lysine in the cytosol. Diaminopimelate decarboxylase (EC 4.1.1.20), encoded by lysA.
- H+ + L-Lysine → 1,5-Diaminopentane + CO2 in the cytosol. Lysine decarboxylase (EC 4.1.1.18), encoded by ldcC or cadA.
- L-Allo-threonine → Acetaldehyde + Glycine in the cytosol. L-allo-Threonine Aldolase, encoded by ltaE or glyA.

Genes: thrA, metL, lysC, lysA, dapF, dapB, dapA, asd, thrB, ldcC, cadA, dapE, argD, ltaE, glyA, thrC, dapD

Subsystem: Threonine and Lysine Metabolism